AGORA2 Streptococcus agalactiae BSU252: Glycine, serine, alanine, and threonine metabolism
Organism: Streptococcus agalactiae BSU252
17 reactions and 18 genes.

- 3,4-Dihydroxypyridine + O-Acetyl-L-serine <-> 3-(3,4-Dihydroxypyridin-1-yl)-L-alanine + Acetate + 2 H+ in the cytosol. O3-Acetyl-L-serine acetate-lyase (adding 3,4-dihydroxypyridin-1-yl), encoded by SAG0092_RS111425 or WP_000262516.1.
- L-aspartate + ATP -> 4-Phospho-L-aspartate + ADP in the cytosol. aspartate kinase, irreversible, encoded by 1105277.3.1077.peg.
- L-Aspartate 4-semialdehyde + NADP+ + phosphate <-> 4-Phospho-L-aspartate + H+ + NADPH in the cytosol. aspartate-semialdehyde dehydrogenase (EC 1.2.1.11), encoded by 1105277.3.1886_2.peg.
- Choline + NAD+ -> betaine aldehyde + H+ + NADH in the cytosol. choline dehydrogenase (EC 1.1.1.-, 1.1.1.1), encoded by SAG0092_RS113025 or SAG0092_RS113030 or QOR44_RS07990.
- S-Aminomethyldihydrolipoylprotein + 5,6,7,8-Tetrahydrofolate -> Dihydrolipolprotein + 5,10-Methylenetetrahydrofolate + Ammonium in the cytosol. glycine cleavage complex (EC 2.1.2.10), encoded by SAG0092_RS118590 or WP_000685109.1.
- L-serine + 5,6,7,8-Tetrahydrofolate <-> Glycine + H2O + 5,10-Methylenetetrahydrofolate in the cytosol. Glycine Hydroxymethyltransferase, Reversible (EC 2.1.2.1), encoded by 1105277.3.1867.peg.
- L-threonine <-> Acetaldehyde + Glycine in the cytosol. Threonine Aldolase (EC 4.1.2.5), encoded by 1105277.3.791.peg.
- H+ + 3-hydroxypyruvate + NADH <-> D-glycerate + NAD+ in the cytosol. glycerate dehydrogenase (EC 1.1.1.29), encoded by SAG0092_RS116475 or SAG0092_RS116475 or SAG0092_RS116475.
- H+ + 3-hydroxypyruvate + NADPH <-> D-glycerate + NADP+ in the cytosol. Glycerate dehydrogenase (NADP) (EC 1.1.1.79, 1.1.1.81), encoded by SAG0092_RS116475 or SAG0092_RS116475.
- L-homoserine + NAD+ <-> L-Aspartate 4-semialdehyde + H+ + NADH in the cytosol. homoserine dehydrogenase (NADH) (EC 1.1.1.3), encoded by 1105277.3.1822.peg.
- L-homoserine + NADP+ <-> L-Aspartate 4-semialdehyde + H+ + NADPH in the cytosol. homoserine dehydrogenase (NADPH) (EC 1.1.1.3), encoded by 1105277.3.1822.peg.
- ATP + L-homoserine -> ADP + H+ + O-phosphonato-L-homoserine(2-) in the cytosol. homoserine kinase (EC 2.7.1.39), encoded by 1105277.3.1823_6.peg.
- H2O + O-phosphonato-L-homoserine(2-) -> phosphate + L-threonine in the cytosol. Threonine Synthase (EC 4.2.3.1), encoded by 1105277.3.1463.peg.
- L-threonine -> 2-Oxobutanoate + Ammonium in the cytosol. L-Threonine Deaminase (EC 4.3.1.19), no gene assigned.
- 3-Phospho-D-glycerate + NAD+ <-> 3-phosphonatooxypyruvate(3-) + H+ + NADH in the cytosol. 3-Phospho-D-glycerateNAD+ 2-oxidoreductase (EC 1.1.1.95), encoded by 1105277.3.985.peg.
- 3-phosphonatooxypyruvate(3-) + L-glutamate -> 2-Oxoglutarate + O-Phospho-L-serine in the cytosol. Phosphoserine Transaminase (EC 2.6.1.52), encoded by 1105277.3.983_2.peg.
- H2O + O-Phospho-L-serine -> phosphate + L-serine in the cytosol. Phosphoserine Phosphatase (L-Serine) (EC 3.1.3.3), encoded by 1105277.3.421_4.peg.